AGORA 1.03 Bacteroides eggerthii 1_2_48FAA: Bile acid metabolism
Organism: Bacteroides eggerthii 1_2_48FAA
4 reactions and 1 gene.

1. Glycochenodeoxycholate hydrolysis by bile salt hydrolase (EC 3.5.1.24)
   glycochenodeoxycholate + H2O -> chenodeoxycholate + Glycine + H+  (extracellular space)
   Genes: 665953.3.peg.595

2. Glycocholate hydrolysis by bile salt hydrolase (EC 3.5.1.24)
   glycocholate + H2O -> Cholate + Glycine + H+  (extracellular space)
   Genes: 665953.3.peg.595

3. Taurochenodeoxycholate hydrolysis by bile salt hydrolase (EC 3.5.1.24, EC 3.5.1.74)
   H2O + taurochenodeoxycholate -> chenodeoxycholate + H+ + Taurine  (extracellular space)
   Genes: 665953.3.peg.595

4. Taurocholate hydrolysis by bile salt hydrolase (EC 3.5.1.24)
   H2O + taurocholate -> Cholate + H+ + Taurine  (extracellular space)
   Genes: 665953.3.peg.595